423212.4 (emmamglass/PATHGENN): Phenylalanine, tyrosine and tryptophan biosynthesis
Organism: Legionella pneumophila 2300/99 Alcoy
19 reactions and 28 genes.
The model file names no subsystems; reactions are grouped by the subsystem or pathway that their identifiers have in BiGG, VMH, KEGG or MetaCyc, so a group may be only a fragment of its pathway.
The model names genes by KEGG entries, such as lpa:lpa_03410. These are probably homologs, not this organism's own genes.

reaction | equation | compartment | EC | gene rule | PMID
rxn38069_c: Dahpsyn-Rxn.N | Phosphoenolpyruvate + D-Erythrose4-phosphate + H2O -> DAHP + Phosphate | cytosol | 2.5.1.54, 4.1.2.15 | lpa:lpa_03410 or lpc:LPC_1940 or lph:LPV_2331 or lpc:LPC_0078 | -
rxn32559_c: 3-Dehydroquinate-Synthase-Rxn.D | DAHP -> Phosphate + 5-Dehydroquinate | cytosol | 4.2.3.4 | lpa:lpa_01407 | -
rxn30580_c: 3-DEHYDROQUINATE-DEHYDRATASE-RXN | 5-Dehydroquinate <-> 3-Dehydroshikimate + H2O | cytosol | 4.2.1.10 | puv:PUV_21100 or lpa:lpa_00711 | -
rxn27110_c: Shikimate 5-Dehydrogenase | Shikimate + NADP <-> NADPH + H+ + 3-Dehydroshikimate | cytosol | 1.1.1.25, 1.1.1.282 | puv:PUV_21100 or lpc:LPC_3094 or ptp:RCA23_c30470 | -
rxn01188_c: 3-Dehydroshikimate hydro-lyase | 3-Dehydroshikimate -> Protocatechuate + H2O | cytosol | 4.2.1.118 | mmad:MMJJ_18570 | -
rxn19253_c: L-Arogenate hydro-lyase (decarboxylating) | Pretyrosine + H+ -> H2O + CO2 + L-Phenylalanine | cytosol | 4.2.1.51, 4.2.1.91 | vff:VITFI_CDS2777 or lpc:LPC_1939 or fva:FV113G1_16900 or fcn:FN3523_0175 or ful:C4N20_13790 | -
rxn37694_c: L-arogenate:2-oxoglutarate aminotransferase | Oxaloacetate + Pretyrosine <-> L-Aspartate + Prephenate | cytosol | 2.6.1.57, 2.6.1.78 | mdv:C5Q96_00430 | -
rxn33346_c: Prephenate Dehydratase | Prephenate + H+ -> Phenylpyruvate + H2O + CO2 | cytosol | 4.2.1.51, 4.2.1.91 | vff:VITFI_CDS2777 or lpc:LPC_1939 or fva:FV113G1_16900 or fcn:FN3523_0175 or ful:C4N20_13790 | -
rxn38710_c: ATP:shikimate 3-phosphotransferase | ATP + Shikimate <-> 3-phosphoshikimate + ADP + H+ | cytosol | 2.7.1.71 | lfa:LFA_2458 or lpn:lpg0932 | -
rxn33166_c: 3-Phosphoshikimate 1-Carboxyvinyltransferase | Phosphoenolpyruvate + 3-phosphoshikimate -> Phosphate + 5-O--1-Carboxyvinyl-3-phosphoshikimate | cytosol | 2.5.1.19 | lpc:LPC_0835 | -
rxn32460_c: Chorismate Synthase | 5-O--1-Carboxyvinyl-3-phosphoshikimate -> Chorismate + Phosphate | cytosol | 4.2.3.5 | lpn:lpg2303 | -
rxn38043_c: ANS | L-Glutamine + Chorismate -> Pyruvate + L-Glutamate + H+ + Anthranilate | cytosol | 4.1.3.27 | lpn:lpg0835 or lpc:LPC_1175 | -
rxn38274_c: ANPRT | Anthranilate + PRPP -> PPi + N-5-phosphoribosyl-anthranilate + H+ | cytosol | 2.4.2.18 | lpa:lpa_01267 | -
rxn28082_c: Pra Isomerase | N-5-phosphoribosyl-anthranilate <-> 1-(2-carboxyphenylamino)-1-deoxyribulose 5-phosphate | cytosol | 5.3.1.24 | lpa:lpa_01942 | -
rxn33706_c: 1-(2-Carboxyphenylamino)-1-deoxy-D-ribulose-5-phosphate | H+ + 1-(2-carboxyphenylamino)-1-deoxyribulose 5-phosphate -> H2O + CO2 + Indoleglycerol phosphate | cytosol | 4.1.1.48 | lpf:lpl0864 | -
rxn33281_c: (1S,2R)-1-C-(Indol-3-Yl)Glycerol 3-Phosphate D-Glyceraldehyde-3-Phosphate-Lyase | Indoleglycerol phosphate <-> indol + Glyceraldehyde3-phosphate | cytosol | 4.1.2.8, 4.2.1.20 | lpc:LPC_0729 or lpc:LPC_0730 | -
rxn30979_c: L-Serine hydro-lyase (adding indoleglycerol-phosphate) | L-Serine + indol -> L-Tryptophan + H2O | cytosol | 4.2.1.122, 4.2.1.20 | lpc:LPC_0729 or lpc:LPC_0730 | -
rxn32242_c: Chorismate Pyruvate-Lyase (Amino-Accepting; Anthranilate-Forming) | NH3 + Chorismate -> H2O + Pyruvate + H+ + Anthranilate | cytosol | 4.1.3.27 | lpn:lpg0835 or lpc:LPC_1175 | -
rxn33299_c: Chorismate Mutase | Chorismate -> Prephenate | cytosol | 5.4.99.5 | lph:LPV_2867 | -